One subsystem of Path2Models BMID000000140451, a genome-scale metabolic model of Micrococcus luteus (strain ATCC 4698 / DSM 20030 / JCM 1464 / NBRC 3333 / NCIMB 9278 / NCTC 2665 / VKM Ac-2230): 2 reactions and 5 genes.
The model assigns no subsystems; reactions are grouped by the KEGG pathway of their KEGG reaction, so a group may be only a fragment of its pathway. Arrows are two-way because the pipeline did not curate directions.

1. succinyl-CoA:acetoacetate CoA-transferase, EC 2.8.3.5
   acetoacetate + succinyl-CoA(5-) <-> acetoacetyl-CoA(4-) + succinate(2-)  (intracellular)
   Genes: Mlut_07610 or Mlut_07620

2. Acetyl-CoA:acetyl-CoA C-acetyltransferase, EC 2.3.1.16, 2.3.1.9
   CoA + acetoacetyl-CoA(4-) <-> 2 acetyl-CoA(4-)  (intracellular)
   Genes: Mlut_07600 or Mlut_11720 or Mlut_19540

Genes: Mlut_07600, Mlut_11720, Mlut_19540, Mlut_07610, Mlut_07620

Subsystem: Synthesis and degradation of ketone bodies